One subsystem of AGORA 1.03 Serratia marcescens Db11, a genome-scale metabolic model of Serratia marcescens Db11: 16 reactions and 15 genes.

1. L-fucose isomerase, EC 5.3.1.3
   L-fucose ⇌ L-fuculose  (cytosol)

2. L-fuculokinase, EC 2.7.1.51
   ATP + L-fuculose → ADP + L-Fuculose 1-phosphate + proton  (cytosol)

3. L-fuculose 1-phosphate aldolase, EC 4.1.2.17
   L-Fuculose 1-phosphate ⇌ Dihydroxyacetone phosphate + (S)-lactaldehyde  (cytosol)

4. D-Fructose 1-Phosphate D-Glyceraldehyde-3-Phosphate-Lyase, EC 4.1.2.13
   D-Fructose 1-phosphate ⇌ Dihydroxyacetone phosphate + D-Glyceraldehyde  (cytosol)
   Genes: g.245248.CDS.3197

5. Triokinase, EC 2.7.1.28
   ATP + D-Glyceraldehyde → ADP + Glyceraldehyde 3-phosphate + proton  (cytosol)
   Genes: g.245248.CDS.279

6. Fucokinase, EC 2.7.1.52
   ATP + L-fucose → ADP + L-Fucose 1-phosphate + proton  (cytosol)
   Genes: g.245248.CDS.2155

7. Hexokinase (D-Mannose:ATP), EC 2.7.1.1, 2.7.1.7
   ATP + D-Mannose → ADP + proton + D-Mannose 6-phosphate  (cytosol)

8. Mannose-6-Phosphate Isomerase, EC 5.3.1.8
   D-Mannose 6-phosphate ⇌ D-Fructose 6-phosphate  (cytosol)
   Genes: g.245248.CDS.618 or g.245248.CDS.3954 or g.245248.CDS.567 or g.245248.CDS.1933

9. mannitol-1-phosphate 5-dehydrogenase, EC 1.1.1.17
   D-Mannitol 1-phosphate + Nicotinamide adenine dinucleotide ⇌ D-Fructose 6-phosphate + proton + Nicotinamide adenine dinucleotide - reduced  (cytosol)
   Genes: g.245248.CDS.4066 or g.245248.CDS.4066

10. sorbitol-6-phosphate dehydrogenase, EC 1.1.1.140
   Nicotinamide adenine dinucleotide + D-Sorbitol 6-phosphate ⇌ D-Fructose 6-phosphate + proton + Nicotinamide adenine dinucleotide - reduced  (cytosol)
   Genes: g.245248.CDS.2734 or g.245248.CDS.2734

11. Phosphomannomutase, EC 5.4.2.8
   D-Mannose 1-phosphate ⇌ D-Mannose 6-phosphate  (cytosol)
   Genes: g.245248.CDS.626 or g.245248.CDS.488

12. Mannose-1-Phosphate Guanylyltransferase (GDP), EC 2.7.7.22
   GDP + proton + D-Mannose 1-phosphate → GDP-alpha-D-mannose(2-) + hydrogenphosphate  (cytosol)
   Genes: (g.245248.CDS.567 or g.245248.CDS.618) or (g.245248.CDS.618 or g.245248.CDS.567)

13. D-Sorbitol Dehydrogenase (D-Fructose Producing), EC 1.1.1.14, 1.1.1.15
   Nicotinamide adenine dinucleotide + D-glucitol → D-Fructose + proton + Nicotinamide adenine dinucleotide - reduced  (cytosol)
   Genes: g.245248.CDS.2113

14. Hexokinase (D-Fructose:ATP), EC 2.7.1.1, 2.7.1.4
   ATP + D-Fructose → ADP + D-Fructose 6-phosphate + proton  (cytosol)
   Genes: g.245248.CDS.3848

15. Ketohexokinase, EC 2.7.1.3
   ATP + D-Fructose → ADP + D-Fructose 1-phosphate + proton  (cytosol)
   Genes: g.245248.CDS.4242

16. xylose isomerase, EC 5.3.1.5
   D-glucose ⇌ D-Fructose  (cytosol)
   Genes: g.245248.CDS.3226

Subsystem: Fructose and mannose metabolism